Pathway: Metabolic pathways - Leptospira tipperaryensis (part 2 of 6)
KEGG pathway laj01100
Organism: Leptospira tipperaryensis (Prokaryotes > Bacteria > Spirochaetota > Leptospira)
Derived from the reference map by orthology, which does not show that the pathway is active here.

Adenine ribonucleotide biosynthesis, IMP => ADP,ATP (module M00049, complete in this genome)
4) ADP <=> ATP. ATP + NDP <=> ADP + Nucleoside triphosphate (R00331, EC 2.7.4.6). Catalysed by nucleoside-diphosphate kinase: A0128_18505.

Coenzyme A biosynthesis, pantothenate => CoA (module M00120, complete in this genome)
1) Pantothenate <=> D-4'-Phosphopantothenate. ATP + Pantothenate <=> ADP + D-4'-Phosphopantothenate (R03018, EC 2.7.1.33). Catalysed by type III pantothenate kinase: A0128_03250.
2) D-4'-Phosphopantothenate <=> (R)-4'-Phosphopantothenoyl-L-cysteine. CTP + D-4'-Phosphopantothenate + L-Cysteine <=> CMP + Diphosphate + (R)-4'-Phosphopantothenoyl-L-cysteine (R04231, EC 6.3.2.5). Catalysed by phosphopantothenate---cysteine ligase (CTP): A0128_01895.
3) (R)-4'-Phosphopantothenoyl-L-cysteine <=> Pantetheine 4'-phosphate. (R)-4'-Phosphopantothenoyl-L-cysteine <=> Pantetheine 4'-phosphate + CO2 (R03269, EC 4.1.1.36). Catalysed by phosphopantothenoylcysteine decarboxylase: A0128_01890.
4) Pantetheine 4'-phosphate <=> Dephospho-CoA. ATP + Pantetheine 4'-phosphate <=> Diphosphate + Dephospho-CoA (R03035, EC 2.7.7.3). Catalysed by pantetheine-phosphate adenylyltransferase: coaD (A0128_18500).
5) Dephospho-CoA <=> CoA. ATP + Dephospho-CoA <=> ADP + CoA (R00130, EC 2.7.1.24). Catalysed by dephospho-CoA kinase: coaE (A0128_15305).

Isoleucine biosynthesis, pyruvate => 2-oxobutanoate (module M00535, complete in this genome)
1) Pyruvate <=> (R)-2-Methylmalate. Acetyl-CoA + Pyruvate + H2O <=> (R)-2-Methylmalate + CoA (R07399, EC 2.3.3.21). Catalysed by (R)-citramalate synthase: A0128_10115.
2) (R)-2-Methylmalate <=> 2-Methylmaleate. (R)-2-Methylmalate <=> 2-Methylmaleate + H2O (R03896, EC 4.2.1.35). Catalysed by 3-isopropylmalate/(R)-2-methylmalate dehydratase large subunit: A0128_03345, A0128_09015; 3-isopropylmalate/(R)-2-methylmalate dehydratase small subunit: A0128_03350, leuD (A0128_09020).
3) 2-Methylmaleate <=> D-erythro-3-Methylmalate. 2-Methylmaleate + H2O <=> D-erythro-3-Methylmalate (R03898, EC 4.2.1.35). Catalysed by 3-isopropylmalate/(R)-2-methylmalate dehydratase large subunit: A0128_03345, A0128_09015; 3-isopropylmalate/(R)-2-methylmalate dehydratase small subunit: A0128_03350, leuD.
4) D-erythro-3-Methylmalate <=> 2-Oxobutanoate. 2-Oxobutanoate + CO2 + NADH + H+ <=> D-erythro-3-Methylmalate + NAD+ (R00994, EC 1.1.1.85). Catalysed by 3-isopropylmalate dehydrogenase: A0128_09275.

Glycine cleavage system (module M00621, complete in this genome)
1) Glycine + Lipoylprotein <=> [Protein]-S8-aminomethyldihydrolipoyllysine + CO2 (R03425, EC 1.4.4.2). Catalysed by glycine cleavage system P protein (glycine dehydrogenase): A0128_01645.
2) [Protein]-S8-aminomethyldihydrolipoyllysine + Tetrahydrofolate <=> Dihydrolipoylprotein + 5,10-Methylenetetrahydrofolate + Ammonia (R04125, EC 2.1.2.10). Catalysed by glycine cleavage system T protein (aminomethyltransferase): A0128_01655.
3) Dihydrolipoylprotein <=> Lipoylprotein. Dihydrolipoylprotein + NAD+ <=> Lipoylprotein + NADH + H+ (R03815, EC 1.8.1.4). Catalysed by dihydrolipoyl dehydrogenase: A0128_05480, A0128_12175.
4) From the substrate of step 2: Glycine + Tetrahydrofolate <=> Ammonia + 5,10-Methylenetetrahydrofolate. Glycine + Tetrahydrofolate + NAD+ <=> 5,10-Methylenetetrahydrofolate + Ammonia + CO2 + NADH + H+ (R01221, EC 1.4.1.27). Catalysed by glycine cleavage system P protein (glycine dehydrogenase): A0128_01645; dihydrolipoyl dehydrogenase: A0128_05480, A0128_12175; glycine cleavage system T protein (aminomethyltransferase): A0128_01655; glycine cleavage system H protein: A0128_01650.

Leucine biosynthesis, 2-oxoisovalerate => 2-oxoisocaproate (module M00432, complete in this genome)
1) 3-Methyl-2-oxobutanoic acid + Acetyl-CoA <=> alpha-Isopropylmalate. alpha-Isopropylmalate + CoA <=> Acetyl-CoA + 3-Methyl-2-oxobutanoic acid + H2O (R01213, EC 2.3.3.13). Catalysed by 2-isopropylmalate synthase: A0128_09480, A0128_14920.
2) alpha-Isopropylmalate => (2R,3S)-3-Isopropylmalate. alpha-Isopropylmalate <=> 2-Isopropylmaleate + H2O (R03968, EC 4.2.1.33). Catalysed by 3-isopropylmalate/(R)-2-methylmalate dehydratase large subunit: A0128_03345, A0128_09015; 3-isopropylmalate/(R)-2-methylmalate dehydratase small subunit: A0128_03350, leuD. Then: (2R,3S)-3-Isopropylmalate <=> 2-Isopropylmaleate + H2O (R04001, EC 4.2.1.33). Catalysed by 3-isopropylmalate/(R)-2-methylmalate dehydratase large subunit: A0128_03345, A0128_09015; 3-isopropylmalate/(R)-2-methylmalate dehydratase small subunit: A0128_03350, leuD.
3) (2R,3S)-3-Isopropylmalate <=> 4-Methyl-2-oxopentanoate. (2R,3S)-3-Isopropylmalate + NAD+ <=> (2S)-2-Isopropyl-3-oxosuccinate + NADH + H+ (R04426, EC 1.1.1.85). Catalysed by 3-isopropylmalate dehydrogenase: A0128_09275. Then: 4-Methyl-2-oxopentanoate + CO2 <=> (2S)-2-Isopropyl-3-oxosuccinate (R01652). Non-enzymatic.

dTDP-L-Rha biosynthesis, Glc-1P => dTDP-L-Rha (module M00793, complete in this genome)
1) D-Glucose 1-phosphate <=> dTDP-glucose. dTTP + D-Glucose 1-phosphate <=> Diphosphate + dTDP-glucose (R02328, EC 2.7.7.24). Catalysed by glucose-1-phosphate thymidylyltransferase: A0128_02105, A0128_07625.
2) dTDP-glucose <=> dTDP-4-oxo-6-deoxy-D-glucose. dTDP-glucose <=> dTDP-4-oxo-6-deoxy-D-glucose + H2O (R06513, EC 4.2.1.46). Catalysed by dTDP-glucose 4,6-dehydratase: A0128_07620.
3) dTDP-4-oxo-6-deoxy-D-glucose <=> dTDP-4-dehydro-beta-L-rhamnose (R06514, EC 5.1.3.13). Catalysed by dTDP-4-dehydrorhamnose 3,5-epimerase: A0128_07490, A0128_07610.
4) dTDP-4-dehydro-beta-L-rhamnose <=> dTDP-L-rhamnose. dTDP-L-rhamnose + NADP+ <=> dTDP-4-dehydro-beta-L-rhamnose + NADPH + H+ (R02777, EC 1.1.1.133). Catalysed by dTDP-4-dehydrorhamnose reductase: A0128_07425, A0128_07530, A0128_07615.

Lipoic acid biosynthesis, plants and bacteria, octanoyl-ACP => dihydrolipoyl-E2/H (module M00881, complete in this genome)
1) Octanoyl-[acp] <=> [Lipoyl-carrier protein E2]-N6-octanoyl-L-lysine. Octanoyl-[acp] + Lipoyl-carrier protein E2 <=> [Lipoyl-carrier protein E2]-N6-octanoyl-L-lysine + Acyl-carrier protein (R12427, EC 2.3.1.181). Catalysed by lipoyl(octanoyl) transferase: A0128_07890.
2) [Lipoyl-carrier protein E2]-N6-octanoyl-L-lysine <=> Enzyme N6-(dihydrolipoyl)lysine. [Lipoyl-carrier protein E2]-N6-octanoyl-L-lysine + [Fe-S] cluster scaffold protein carrying a [4Fe-4S]2+ cluster + 2 S-Adenosyl-L-methionine + 2 Reduced [2Fe-2S] ferredoxin + 8 H+ <=> Enzyme N6-(dihydrolipoyl)lysine + [Fe-S] cluster scaffold protein + 2 Hydrogen sulfide + 4 Fe2+ + 2 L-Methionine + 2 5'-Deoxyadenosine + 2 Oxidized [2Fe-2S] ferredoxin (R12423, EC 2.8.1.8). Catalysed by lipoyl synthase: A0128_10440.
3) From the substrate of step 1: Octanoyl-[acp] <=> [Glycine cleavage system H]-N6-octanoyl-L-lysine. Octanoyl-[acp] + Glycine cleavage system H <=> [Glycine cleavage system H]-N6-octanoyl-L-lysine + Acyl-carrier protein (R12428, EC 2.3.1.181). Catalysed by lipoyl(octanoyl) transferase: A0128_07890.
4) [Glycine cleavage system H]-N6-octanoyl-L-lysine <=> Dihydrolipoylprotein. [Glycine cleavage system H]-N6-octanoyl-L-lysine + [Fe-S] cluster scaffold protein carrying a [4Fe-4S]2+ cluster + 2 S-Adenosyl-L-methionine + 2 Reduced [2Fe-2S] ferredoxin + 8 H+ <=> Dihydrolipoylprotein + [Fe-S] cluster scaffold protein + 2 Hydrogen sulfide + 4 Fe2+ + 2 L-Methionine + 2 5'-Deoxyadenosine + 2 Oxidized [2Fe-2S] ferredoxin (R12424, EC 2.8.1.8). Catalysed by lipoyl synthase: A0128_10440.

Proline metabolism (module M00972, complete in this genome)
1) L-Ornithine <=> L-Glutamate 5-semialdehyde. L-Ornithine + 2-Oxoglutarate <=> L-Glutamate 5-semialdehyde + L-Glutamate (R00667, EC 2.6.1.13). Catalysed by ornithine--oxo-acid transaminase: rocD (A0128_19155).
2) L-Glutamate 5-semialdehyde <=> (S)-1-Pyrroline-5-carboxylate. L-Glutamate 5-semialdehyde <=> (S)-1-Pyrroline-5-carboxylate + H2O (R03314). Non-enzymatic.
3) (S)-1-Pyrroline-5-carboxylate <=> L-Proline. L-Proline + NAD+ <=> (S)-1-Pyrroline-5-carboxylate + NADH + H+ (R01248, EC 1.5.1.2). Catalysed by pyrroline-5-carboxylate reductase: A0128_12470. Alternatively: L-Proline + NADP+ <=> (S)-1-Pyrroline-5-carboxylate + NADPH + H+ (R01251, EC 1.5.1.2). Catalysed by pyrroline-5-carboxylate reductase: A0128_12470.
4) L-Proline <=> (S)-1-Pyrroline-5-carboxylate. L-Proline + Quinone <=> (S)-1-Pyrroline-5-carboxylate + Hydroquinone (R01253, EC 1.5.5.2). Catalysed by proline dehydrogenase: A0128_04080; RHH-type transcriptional regulator, proline utilization regulon repressor / proline dehydrogenase / delta 1-pyrroline-5-carboxylate dehydrogenase: A0128_04075.

Thiamine salvage pathway, HMP/HET => TMP (module M00899, complete in this genome)
1) 5-(2-Hydroxyethyl)-4-methylthiazole <=> 4-Methyl-5-(2-phosphooxyethyl)thiazole. ATP + 5-(2-Hydroxyethyl)-4-methylthiazole <=> ADP + 4-Methyl-5-(2-phosphooxyethyl)thiazole (R04448, EC 2.7.1.50). Catalysed by hydroxyethylthiazole kinase: A0128_04105.
2) New starting compound: 4-Amino-5-hydroxymethyl-2-methylpyrimidine <=> 4-Amino-2-methyl-5-(phosphooxymethyl)pyrimidine. ATP + 4-Amino-5-hydroxymethyl-2-methylpyrimidine <=> ADP + 4-Amino-2-methyl-5-(phosphooxymethyl)pyrimidine (R03471, EC 2.7.1.49). Catalysed by hydroxymethylpyrimidine/phosphomethylpyrimidine kinase: A0128_00610.
3) 4-Amino-2-methyl-5-(phosphooxymethyl)pyrimidine <=> 4-Amino-5-hydroxymethyl-2-methylpyrimidine diphosphate. ATP + 4-Amino-2-methyl-5-(phosphooxymethyl)pyrimidine <=> ADP + 4-Amino-5-hydroxymethyl-2-methylpyrimidine diphosphate (R04509, EC 2.7.4.7). Catalysed by hydroxymethylpyrimidine/phosphomethylpyrimidine kinase: A0128_00610.
4) 4-Amino-5-hydroxymethyl-2-methylpyrimidine diphosphate + 4-Methyl-5-(2-phosphooxyethyl)thiazole <=> Thiamin monophosphate. 4-Amino-5-hydroxymethyl-2-methylpyrimidine diphosphate + 4-Methyl-5-(2-phosphooxyethyl)thiazole <=> Diphosphate + Thiamin monophosphate (R03223, EC 2.5.1.3). Catalysed by thiamine-phosphate pyrophosphorylase: A0128_08615.

Serine biosynthesis, glycerate-3P => serine (module M00020, complete in this genome)
1) 3-Phospho-D-glycerate <=> 3-Phosphonooxypyruvate. 3-Phospho-D-glycerate + NAD+ <=> 3-Phosphonooxypyruvate + NADH + H+ (R01513, EC 1.1.1.95). Catalysed by D-3-phosphoglycerate dehydrogenase / 2-oxoglutarate reductase: A0128_07315, A0128_10910.
2) 3-Phosphonooxypyruvate <=> O-Phospho-L-serine. O-Phospho-L-serine + 2-Oxoglutarate <=> 3-Phosphonooxypyruvate + L-Glutamate (R04173, EC 2.6.1.52). Catalysed by phosphoserine aminotransferase: A0128_18080.
3) O-Phospho-L-serine <=> L-Serine. O-Phospho-L-serine + H2O <=> L-Serine + Orthophosphate (R00582, EC 3.1.3.3). Catalysed by phosphoserine phosphatase: A0128_09250.

Proline biosynthesis, glutamate => proline (module M00015, complete in this genome)
1) L-Glutamate <=> L-Glutamyl 5-phosphate. ATP + L-Glutamate <=> ADP + L-Glutamyl 5-phosphate (R00239, EC 2.7.2.11). Catalysed by glutamate 5-kinase: A0128_14415.
2) L-Glutamyl 5-phosphate <=> L-Glutamate 5-semialdehyde. L-Glutamate 5-semialdehyde + Orthophosphate + NADP+ <=> L-Glutamyl 5-phosphate + NADPH + H+ (R03313, EC 1.2.1.41). Catalysed by glutamate-5-semialdehyde dehydrogenase: A0128_14420.
3) L-Glutamate 5-semialdehyde <=> (S)-1-Pyrroline-5-carboxylate. L-Glutamate 5-semialdehyde <=> (S)-1-Pyrroline-5-carboxylate + H2O (R03314). Non-enzymatic.
4) (S)-1-Pyrroline-5-carboxylate <=> L-Proline. Reaction R01251 (A0128_12470), as in step 3 of module M00972.

UDP-Glc biosynthesis, Glc => UDP-Glc (module M00549, complete in this genome)
1) alpha-D-Glucose <=> alpha-D-Glucose 6-phosphate. Reaction R01786 (A0128_14575), as in step 1 of module M00001.
2) alpha-D-Glucose 6-phosphate <=> D-Glucose 1-phosphate. D-Glucose 1-phosphate <=> alpha-D-Glucose 6-phosphate (R00959, EC 5.4.2.2). Catalysed by phosphoglucomutase: A0128_09285.
3) D-Glucose 1-phosphate <=> UDP-glucose. UTP + D-Glucose 1-phosphate <=> Diphosphate + UDP-glucose (R00289, EC 2.7.7.9). Catalysed by UTP--glucose-1-phosphate uridylyltransferase: A0128_20840.

Phosphatidylethanolamine (PE) biosynthesis, PA => PS => PE (module M00093, complete in this genome)
1) Phosphatidate <=> CDP-diacylglycerol. CTP + Phosphatidate <=> Diphosphate + CDP-diacylglycerol (R01799, EC 2.7.7.41). Catalysed by phosphatidate cytidylyltransferase: A0128_04155, A0128_06390.
2) CDP-diacylglycerol <=> Phosphatidylserine. CDP-diacylglycerol + L-Serine <=> CMP + Phosphatidylserine (R01800, EC 2.7.8.8). Catalysed by CDP-diacylglycerol---serine O-phosphatidyltransferase: A0128_14510.
3) Phosphatidylserine <=> Phosphatidylethanolamine. Phosphatidylserine <=> Phosphatidylethanolamine + CO2 (R02055, EC 4.1.1.65). Catalysed by phosphatidylserine decarboxylase: A0128_11655.

Arginine biosynthesis, ornithine => arginine (module M00844, complete in this genome)
1) Carbamoyl phosphate + L-Ornithine <=> L-Citrulline. Carbamoyl phosphate + L-Ornithine <=> Orthophosphate + L-Citrulline (R01398, EC 2.1.3.3). Catalysed by ornithine carbamoyltransferase: A0128_12100.
2) L-Citrulline + L-Aspartate <=> N-(L-Arginino)succinate. ATP + L-Citrulline + L-Aspartate <=> AMP + Diphosphate + N-(L-Arginino)succinate (R01954, EC 6.3.4.5). Catalysed by argininosuccinate synthase: A0128_18495.
3) N-(L-Arginino)succinate <=> L-Arginine + Fumarate. N-(L-Arginino)succinate <=> Fumarate + L-Arginine (R01086, EC 4.3.2.1). Catalysed by argininosuccinate lyase: A0128_08885.

CMP-Leg5Ac7Ac biosynthesis, UDP-BacNAc4NAc => CMP-Leg5Ac7Ac (module M01011, complete in this genome)
1) UDP-N,N'-diacetylbacillosamine <=> 2,4-Diacetamido-2,4,6-trideoxy-D-mannopyranose. UDP-N,N'-diacetylbacillosamine + H2O <=> UDP + 2,4-Diacetamido-2,4,6-trideoxy-D-mannopyranose (R10187, EC 3.2.1.184). Catalysed by GDP/UDP-N,N'-diacetylbacillosamine 2-epimerase (hydrolysing): A0128_07380.
2) 2,4-Diacetamido-2,4,6-trideoxy-D-mannopyranose <=> N,N'-Diacetyllegionaminate. 2,4-Diacetamido-2,4,6-trideoxy-D-mannopyranose + Phosphoenolpyruvate + H2O <=> N,N'-Diacetyllegionaminate + Orthophosphate (R10304, EC 2.5.1.101). Catalysed by N,N'-diacetyllegionaminate synthase: A0128_07320, A0128_07375.
3) N,N'-Diacetyllegionaminate <=> CMP-N,N'-diacetyllegionaminate. CTP + N,N'-Diacetyllegionaminate <=> CMP-N,N'-diacetyllegionaminate + Diphosphate (R10182, EC 2.7.7.82). Catalysed by CMP-N,N'-diacetyllegionaminic acid synthase: A0128_07325, A0128_07405.

GDP-D-Rha biosynthesis, GDP-Man => GDP-D-Rha (module M01018, complete in this genome)
1) GDP-mannose <=> GDP-4-dehydro-6-deoxy-D-mannose. Reaction R00888 (A0128_02440), as in step 4 of module M01006.
2) GDP-4-dehydro-6-deoxy-D-mannose <=> GDP-6-deoxy-D-mannose. GDP-6-deoxy-D-mannose + NAD+ <=> GDP-4-dehydro-6-deoxy-D-mannose + NADH + H+ (R03397, EC 1.1.1.281). Catalysed by GDP-4-dehydro-6-deoxy-D-mannose reductase: A0128_01075. Alternatively: GDP-6-deoxy-D-mannose + NADP+ <=> GDP-4-dehydro-6-deoxy-D-mannose + NADPH + H+ (R03399, EC 1.1.1.281). Catalysed by GDP-4-dehydro-6-deoxy-D-mannose reductase: A0128_01075.

Cysteine biosynthesis, serine => cysteine (module M00021, complete in this genome)
1) L-Serine <=> O-Acetyl-L-serine. L-Serine + Acetyl-CoA <=> O-Acetyl-L-serine + CoA (R00586, EC 2.3.1.30). Catalysed by serine O-acetyltransferase: A0128_00275, A0128_08210.
2) O-Acetyl-L-serine + Hydrogen sulfide <=> L-Cysteine. O-Acetyl-L-serine + Hydrogen sulfide <=> L-Cysteine + Acetate (R00897, EC 2.5.1.47). Catalysed by cysteine synthase: A0128_07225, A0128_07820.

UDP-ManNAcA biosynthesis, UDP-GlcNAc => UDP-ManNAcA (module M01014, complete in this genome)
1) UDP-N-acetyl-alpha-D-glucosamine <=> UDP-N-acetyl-D-mannosamine (R00420, EC 5.1.3.14). Catalysed by UDP-N-acetylglucosamine 2-epimerase (non-hydrolysing): A0128_07540.
2) UDP-N-acetyl-D-mannosamine <=> UDP-N-acetyl-D-mannosaminouronate. UDP-N-acetyl-D-mannosamine + 2 NAD+ + H2O <=> UDP-N-acetyl-D-mannosaminouronate + 2 NADH + 2 H+ (R03317, EC 1.1.1.336). Catalysed by UDP-N-acetyl-D-mannosaminuronic acid dehydrogenase: A0128_07310.

beta-Oxidation (module M00087, partly present)
1) Palmitoyl-CoA <=> trans-Hexadec-2-enoyl-CoA. Palmitoyl-CoA + FAD <=> trans-Hexadec-2-enoyl-CoA + FADH2 (R01279, EC 1.3.8.7). Catalysed by acyl-CoA dehydrogenase: A0128_04200, A0128_04625, A0128_08400, A0128_15220, A0128_17435.
2) trans-Hexadec-2-enoyl-CoA <=> (S)-3-Hydroxyhexadecanoyl-CoA. Reaction R04738. No gene is listed for this step.
3) (S)-3-Hydroxyhexadecanoyl-CoA <=> 3-Oxopalmitoyl-CoA. Reaction R04737. No gene is listed for this step.
4) 3-Oxopalmitoyl-CoA <=> Tetradecanoyl-CoA + Acetyl-CoA. Tetradecanoyl-CoA + Acetyl-CoA <=> CoA + 3-Oxopalmitoyl-CoA (R03991, EC 2.3.1.16). Catalysed by acetyl-CoA acyltransferase: A0128_01130, A0128_12005.
5) Tetradecanoyl-CoA <=> trans-Tetradec-2-enoyl-CoA. Tetradecanoyl-CoA + FAD <=> trans-Tetradec-2-enoyl-CoA + FADH2 (R03990, EC 1.3.8.7). Catalysed by acyl-CoA dehydrogenase: A0128_04200, A0128_04625, A0128_08400, A0128_15220, A0128_17435.
6) trans-Tetradec-2-enoyl-CoA <=> (S)-3-Hydroxytetradecanoyl-CoA. Reaction R04740. No gene is listed for this step.
7) (S)-3-Hydroxytetradecanoyl-CoA <=> 3-Oxotetradecanoyl-CoA. Reaction R04739. No gene is listed for this step.
8) 3-Oxotetradecanoyl-CoA <=> Lauroyl-CoA + Acetyl-CoA. Lauroyl-CoA + Acetyl-CoA <=> CoA + 3-Oxotetradecanoyl-CoA (R03858, EC 2.3.1.16). Catalysed by acetyl-CoA acyltransferase: A0128_01130, A0128_12005.
9) Lauroyl-CoA <=> 2-trans-Dodecenoyl-CoA. Lauroyl-CoA + FAD <=> 2-trans-Dodecenoyl-CoA + FADH2 (R03857, EC 1.3.8.7). Catalysed by acyl-CoA dehydrogenase: A0128_04200, A0128_04625, A0128_08400, A0128_15220, A0128_17435.
10) 2-trans-Dodecenoyl-CoA <=> (S)-3-Hydroxydodecanoyl-CoA. Reaction R04170. No gene is listed for this step.
11) (S)-3-Hydroxydodecanoyl-CoA <=> 3-Oxododecanoyl-CoA. Reaction R04741. No gene is listed for this step.
12) 3-Oxododecanoyl-CoA <=> Decanoyl-CoA + Acetyl-CoA. Decanoyl-CoA + Acetyl-CoA <=> CoA + 3-Oxododecanoyl-CoA (R04742, EC 2.3.1.16). Catalysed by acetyl-CoA acyltransferase: A0128_01130, A0128_12005.
13) Decanoyl-CoA <=> trans-Dec-2-enoyl-CoA. Decanoyl-CoA + FAD <=> trans-Dec-2-enoyl-CoA + FADH2 (R04754, EC 1.3.8.7). Catalysed by acyl-CoA dehydrogenase: A0128_04200, A0128_04625, A0128_08400, A0128_15220, A0128_17435.
14) trans-Dec-2-enoyl-CoA <=> (S)-Hydroxydecanoyl-CoA. Reaction R04744. No gene is listed for this step.
15) (S)-Hydroxydecanoyl-CoA <=> 3-Oxodecanoyl-CoA. Reaction R04743. No gene is listed for this step.
16) 3-Oxodecanoyl-CoA <=> Octanoyl-CoA + Acetyl-CoA. Octanoyl-CoA + Acetyl-CoA <=> CoA + 3-Oxodecanoyl-CoA (R03778, EC 2.3.1.16). Catalysed by acetyl-CoA acyltransferase: A0128_01130, A0128_12005.
17) Octanoyl-CoA <=> trans-Oct-2-enoyl-CoA. Octanoyl-CoA + FAD <=> trans-Oct-2-enoyl-CoA + FADH2 (R03777, EC 1.3.8.7). Catalysed by acyl-CoA dehydrogenase: A0128_04200, A0128_04625, A0128_08400, A0128_15220, A0128_17435.
18) trans-Oct-2-enoyl-CoA <=> (S)-3-Hydroxyoctanoyl-CoA. Reaction R04746. No gene is listed for this step.
19) (S)-3-Hydroxyoctanoyl-CoA <=> 3-Oxooctanoyl-CoA. Reaction R04745. No gene is listed for this step.
20) 3-Oxooctanoyl-CoA <=> Hexanoyl-CoA + Acetyl-CoA. Hexanoyl-CoA + Acetyl-CoA <=> CoA + 3-Oxooctanoyl-CoA (R04747, EC 2.3.1.16). Catalysed by acetyl-CoA acyltransferase: A0128_01130, A0128_12005.
21) Hexanoyl-CoA <=> trans-Hex-2-enoyl-CoA. Hexanoyl-CoA + FAD <=> trans-Hex-2-enoyl-CoA + FADH2 (R04751, EC 1.3.8.7). Catalysed by acyl-CoA dehydrogenase: A0128_04200, A0128_04625, A0128_08400, A0128_15220, A0128_17435.
22) trans-Hex-2-enoyl-CoA <=> (S)-Hydroxyhexanoyl-CoA. Reaction R04749. No gene is listed for this step.
23) (S)-Hydroxyhexanoyl-CoA <=> 3-Oxohexanoyl-CoA. Reaction R04748. No gene is listed for this step.
24) 3-Oxohexanoyl-CoA <=> Butanoyl-CoA + Acetyl-CoA. Acetyl-CoA + Butanoyl-CoA <=> CoA + 3-Oxohexanoyl-CoA (R01177, EC 2.3.1.16, 2.3.1.9). Catalysed by acetyl-CoA C-acetyltransferase: A0128_03265, A0128_14960, A0128_16350, A0128_18390; acetyl-CoA acyltransferase: A0128_01130, A0128_12005.
25) Butanoyl-CoA <=> Crotonoyl-CoA. Butanoyl-CoA + FAD <=> FADH2 + Crotonoyl-CoA (R01175, EC 1.3.8.7). Catalysed by acyl-CoA dehydrogenase: A0128_04200, A0128_04625, A0128_08400, A0128_15220, A0128_17435.
26) Crotonoyl-CoA <=> (S)-3-Hydroxybutanoyl-CoA. (S)-3-Hydroxybutanoyl-CoA <=> Crotonoyl-CoA + H2O (R03026, EC 4.2.1.150). Catalysed by short-chain-enoyl-CoA hydratase: A0128_10320, A0128_13035.
27) (S)-3-Hydroxybutanoyl-CoA <=> Acetoacetyl-CoA. Reaction R01975. No gene is listed for this step.
28) Acetoacetyl-CoA <=> Acetyl-CoA. 2 Acetyl-CoA <=> CoA + Acetoacetyl-CoA (R00238, EC 2.3.1.16, 2.3.1.9). Catalysed by acetyl-CoA C-acetyltransferase: A0128_03265, A0128_14960, A0128_16350, A0128_18390; acetyl-CoA acyltransferase: A0128_01130, A0128_12005.

Cobalamin biosynthesis, anaerobic, uroporphyrinogen III => sirohydrochlorin => cobyrinate a,c-diamide (module M00924, partly present)
1) Uroporphyrinogen III <=> Precorrin 2. 2 S-Adenosyl-L-methionine + Uroporphyrinogen III <=> 2 S-Adenosyl-L-homocysteine + Precorrin 2 (R03194, EC 2.1.1.107). Catalysed by uroporphyrin-III C-methyltransferase: A0128_01495, A0128_18730.
2) Precorrin 2 <=> Sirohydrochlorin. Precorrin 2 + NAD+ <=> Sirohydrochlorin + NADH + H+ (R03947, EC 1.3.1.76). Catalysed by precorrin-2 dehydrogenase: A0128_18725.
3) Sirohydrochlorin <=> Cobalt-sirohydrochlorin. Sirohydrochlorin + Cobalt ion <=> Cobalt-sirohydrochlorin + 2 H+ (R05807, EC 4.99.1.3). Catalysed by sirohydrochlorin cobaltochelatase: A0128_21180.
4) Cobalt-sirohydrochlorin <=> Cobalt-factor III. Cobalt-sirohydrochlorin + S-Adenosyl-L-methionine <=> Cobalt-factor III + S-Adenosyl-L-homocysteine (R05808, EC 2.1.1.151). Catalysed by precorrin-2/cobalt-factor-2 C20-methyltransferase: A0128_21210.
5) Cobalt-factor III <=> Cobalt-precorrin 4. Reaction R11580. No gene is listed for this step.
6) Cobalt-precorrin 4 <=> Cobalt-precorrin 5A. Cobalt-precorrin 4 + S-Adenosyl-L-methionine <=> Cobalt-precorrin 5A + S-Adenosyl-L-homocysteine (R05810, EC 2.1.1.271). Catalysed by precorrin-4/cobalt-precorrin-4 C11-methyltransferase: A0128_21225.
7) Cobalt-precorrin 5A <=> Cobalt-precorrin 5B. Cobalt-precorrin 5A + H2O <=> Cobalt-precorrin 5B + Acetaldehyde (R07772, EC 3.7.1.12). Catalysed by cobalt-precorrin 5A hydrolase: A0128_21215.
8) Cobalt-precorrin 5B <=> Cobalt-precorrin 6. Cobalt-precorrin 5B + S-Adenosyl-L-methionine <=> Cobalt-precorrin 6 + S-Adenosyl-L-homocysteine (R07773, EC 2.1.1.195). Catalysed by cobalt-precorrin-5B (C1)-methyltransferase: A0128_21195.
9) Cobalt-precorrin 6 <=> Cobalt-dihydro-precorrin 6. Reaction R05812. No gene is listed for this step.
10) Cobalt-dihydro-precorrin 6 <=> Cobalt-precorrin 7. Cobalt-dihydro-precorrin 6 + S-Adenosyl-L-methionine <=> Cobalt-precorrin 7 + S-Adenosyl-L-homocysteine + CO2 (R07774, EC 2.1.1.196). Catalysed by precorrin-6B C5,15-methyltransferase / cobalt-precorrin-6B C5,C15-methyltransferase: A0128_21205.
11) Cobalt-precorrin 7 <=> Cobalt-precorrin 8. Cobalt-precorrin 7 + S-Adenosyl-L-methionine <=> Cobalt-precorrin 8 + S-Adenosyl-L-homocysteine (R07775, EC 2.1.1.289). Catalysed by precorrin-6B C5,15-methyltransferase / cobalt-precorrin-6B C5,C15-methyltransferase: A0128_21205.
12) Cobalt-precorrin 8 <=> Cobyrinate (R05814, EC 5.4.99.60). Catalysed by precorrin-8X/cobalt-precorrin-8 methylmutase: A0128_21200.
13) Cobyrinate <=> Cob(II)yrinate a,c diamide. Cobyrinate + 2 L-Glutamine + 2 ATP + 2 H2O <=> Cob(II)yrinate a,c diamide + 2 L-Glutamate + 2 ADP + 2 Orthophosphate (R05815, EC 6.3.5.11). Catalysed by cobyrinic acid a,c-diamide synthase: A0128_21240.

Tetrahydrofolate biosynthesis, GTP => THF (module M00126, partly present)
1) GTP <=> Formamidopyrimidine nucleoside triphosphate. Reaction R00428 (A0128_18910), as in step 1 of module M00988.
2) Formamidopyrimidine nucleoside triphosphate <=> 2,5-Diaminopyrimidine nucleoside triphosphate. Reaction R05046 (A0128_18910), as in step 2 of module M00988.
3) 2,5-Diaminopyrimidine nucleoside triphosphate <=> 2,5-Diamino-6-(5'-triphosphoryl-3',4'-trihydroxy-2'-oxopentyl)-amino-4-oxopyrimidine. Reaction R05048 (A0128_18910), as in step 3 of module M00988.
4) 2,5-Diamino-6-(5'-triphosphoryl-3',4'-trihydroxy-2'-oxopentyl)-amino-4-oxopyrimidine <=> 7,8-Dihydroneopterin 3'-triphosphate. Reaction R04639 (A0128_18910), as in step 4 of module M00988.
5) 7,8-Dihydroneopterin 3'-triphosphate <=> Dihydroneopterin phosphate. Reaction R04638. No gene is listed for this step.
6) Dihydroneopterin phosphate <=> 7,8-Dihydroneopterin. Reaction R04621. No gene is listed for this step.
* Alternative to steps 5-6: 7,8-Dihydroneopterin 3'-triphosphate <=> 7,8-Dihydroneopterin. 7,8-Dihydroneopterin 3'-triphosphate + 3 H2O <=> 7,8-Dihydroneopterin + 3 Orthophosphate (R04620, EC 3.1.3.1). Catalysed by alkaline phosphatase D: A0128_18860.
7) 7,8-Dihydroneopterin <=> 6-(Hydroxymethyl)-7,8-dihydropterin. Reaction R03504. No gene is listed for this step.
8) 6-(Hydroxymethyl)-7,8-dihydropterin <=> 6-Hydroxymethyl-7,8-dihydropterin diphosphate. ATP + 6-(Hydroxymethyl)-7,8-dihydropterin <=> AMP + 6-Hydroxymethyl-7,8-dihydropterin diphosphate (R03503, EC 2.7.6.3). Catalysed by 2-amino-4-hydroxy-6-hydroxymethyldihydropteridine diphosphokinase: A0128_01805.
9) From the product of step 7: 6-(Hydroxymethyl)-7,8-dihydropterin <=> Dihydropteroate. 6-(Hydroxymethyl)-7,8-dihydropterin + 4-Aminobenzoate <=> Dihydropteroate + H2O (R03066, EC 2.5.1.15). Catalysed by dihydropteroate synthase type 1: A0128_00250.
10) From the product of step 8: 6-Hydroxymethyl-7,8-dihydropterin diphosphate <=> Dihydropteroate. 6-Hydroxymethyl-7,8-dihydropterin diphosphate + 4-Aminobenzoate <=> Diphosphate + Dihydropteroate (R03067, EC 2.5.1.15). Catalysed by dihydropteroate synthase type 1: A0128_00250.
11) Dihydropteroate <=> Dihydrofolate. ATP + Dihydropteroate + L-Glutamate <=> ADP + Orthophosphate + Dihydrofolate (R02237, EC 6.3.2.12, 6.3.2.17). Catalysed by dihydrofolate synthase / folylpolyglutamate synthase: A0128_16030.
12) Dihydrofolate <=> Tetrahydrofolate. Reaction R00936 or R00939. No gene is listed for this step.

Histidine biosynthesis, PRPP => histidine (module M00026, partly present)
1) 5-Phospho-alpha-D-ribose 1-diphosphate <=> 1-(5-Phospho-D-ribosyl)-ATP. 1-(5-Phospho-D-ribosyl)-ATP + Diphosphate <=> ATP + 5-Phospho-alpha-D-ribose 1-diphosphate (R01071, EC 2.4.2.17). Catalysed by ATP phosphoribosyltransferase: A0128_05610; ATP phosphoribosyltransferase regulatory subunit: A0128_15640.
2) 1-(5-Phospho-D-ribosyl)-ATP <=> Phosphoribosyl-AMP. 1-(5-Phospho-D-ribosyl)-ATP + H2O <=> Phosphoribosyl-AMP + Diphosphate (R04035, EC 3.6.1.31). Catalysed by phosphoribosyl-ATP pyrophosphohydrolase: A0128_04510.
3) Phosphoribosyl-AMP <=> 5-(5-Phospho-D-ribosylaminoformimino)-1-(5-phosphoribosyl)-imidazole-4-carboxamide. Phosphoribosyl-AMP + H2O <=> 5-(5-Phospho-D-ribosylaminoformimino)-1-(5-phosphoribosyl)-imidazole-4-carboxamide (R04037, EC 3.5.4.19). Catalysed by phosphoribosyl-AMP cyclohydrolase: A0128_02825.
4) 5-(5-Phospho-D-ribosylaminoformimino)-1-(5-phosphoribosyl)-imidazole-4-carboxamide <=> N-(5'-Phospho-D-1'-ribulosylformimino)-5-amino-1-(5''-phospho-D-ribosyl)-4-imidazolecarboxamide (R04640, EC 5.3.1.16). Catalysed by phosphoribosylformimino-5-aminoimidazole carboxamide ribotide isomerase: A0128_00585.
5) N-(5'-Phospho-D-1'-ribulosylformimino)-5-amino-1-(5''-phospho-D-ribosyl)-4-imidazolecarboxamide <=> D-erythro-1-(Imidazol-4-yl)glycerol 3-phosphate. N-(5'-Phospho-D-1'-ribulosylformimino)-5-amino-1-(5''-phospho-D-ribosyl)-4-imidazolecarboxamide + L-Glutamine <=> D-erythro-1-(Imidazol-4-yl)glycerol 3-phosphate + 1-(5'-Phosphoribosyl)-5-amino-4-imidazolecarboxamide + L-Glutamate (R04558, EC 4.3.2.10). Catalysed by imidazole glycerol-phosphate synthase subunit HisF: A0128_07395, A0128_11165; imidazole glycerol-phosphate synthase subunit HisH: hisH (A0128_00580), A0128_07400.
6) D-erythro-1-(Imidazol-4-yl)glycerol 3-phosphate <=> 3-(Imidazol-4-yl)-2-oxopropyl phosphate. D-erythro-1-(Imidazol-4-yl)glycerol 3-phosphate <=> 3-(Imidazol-4-yl)-2-oxopropyl phosphate + H2O (R03457, EC 4.2.1.19). Catalysed by imidazoleglycerol-phosphate dehydratase: A0128_00575.
7) 3-(Imidazol-4-yl)-2-oxopropyl phosphate <=> L-Histidinol phosphate. L-Histidinol phosphate + 2-Oxoglutarate <=> 3-(Imidazol-4-yl)-2-oxopropyl phosphate + L-Glutamate (R03243, EC 2.6.1.9). Catalysed by histidinol-phosphate aminotransferase: A0128_13110.
8) L-Histidinol phosphate <=> L-Histidinol. Reaction R03013. No gene is listed for this step.
9) L-Histidinol <=> L-Histidinal. L-Histidinol + NAD+ <=> L-Histidinal + NADH + H+ (R03012, EC 1.1.1.23). Catalysed by histidinol dehydrogenase: A0128_11210.
10) L-Histidinal <=> L-Histidine. L-Histidinal + H2O + NAD+ <=> L-Histidine + NADH + H+ (R01163, EC 1.1.1.23). Catalysed by histidinol dehydrogenase: A0128_11210.

KDO2-lipid A biosynthesis, Raetz pathway, LpxL-LpxM type (module M00060, partly present)
1) UDP-N-acetyl-alpha-D-glucosamine <=> UDP-3-O-(3-hydroxytetradecanoyl)-N-acetylglucosamine. (3R)-3-Hydroxytetradecanoyl-[acyl-carrier protein] + UDP-N-acetyl-alpha-D-glucosamine <=> Acyl-carrier protein + UDP-3-O-(3-hydroxytetradecanoyl)-N-acetylglucosamine (R04567, EC 2.3.1.129). Catalysed by UDP-N-acetylglucosamine acyltransferase: A0128_01830.
2) UDP-3-O-(3-hydroxytetradecanoyl)-N-acetylglucosamine <=> UDP-3-O-(3-hydroxytetradecanoyl)-D-glucosamine. UDP-3-O-(3-hydroxytetradecanoyl)-N-acetylglucosamine + H2O <=> UDP-3-O-(3-hydroxytetradecanoyl)-D-glucosamine + Acetate (R04587, EC 3.5.1.108). Catalysed by UDP-3-O-[3-hydroxymyristoyl] N-acetylglucosamine deacetylase: A0128_10540.
3) UDP-3-O-(3-hydroxytetradecanoyl)-D-glucosamine <=> UDP-2,3-bis(3-hydroxytetradecanoyl)glucosamine. UDP-3-O-(3-hydroxytetradecanoyl)-D-glucosamine + (3R)-3-Hydroxytetradecanoyl-[acyl-carrier protein] <=> UDP-2,3-bis(3-hydroxytetradecanoyl)glucosamine + Acyl-carrier protein (R04550, EC 2.3.1.191). Catalysed by UDP-3-O-[3-hydroxymyristoyl] glucosamine N-acyltransferase: A0128_03355, A0128_19200.
4) UDP-2,3-bis(3-hydroxytetradecanoyl)glucosamine <=> Lipid X. UDP-2,3-bis(3-hydroxytetradecanoyl)glucosamine + H2O <=> UMP + Lipid X (R04549, EC 3.6.1.54). Catalysed by UDP-2,3-diacylglucosamine hydrolase: A0128_06045.
5) UDP-2,3-bis(3-hydroxytetradecanoyl)glucosamine + Lipid X <=> Lipid A disaccharide. UDP-2,3-bis(3-hydroxytetradecanoyl)glucosamine + Lipid X <=> UDP + Lipid A disaccharide (R04606, EC 2.4.1.182). Catalysed by lipid-A-disaccharide synthase: A0128_06040.
6) Lipid A disaccharide <=> 2,3,2'3'-Tetrakis(3-hydroxytetradecanoyl)-D-glucosaminyl-1,6-beta-D-glucosamine 1,4'-bisphosphate. ATP + Lipid A disaccharide <=> ADP + 2,3,2'3'-Tetrakis(3-hydroxytetradecanoyl)-D-glucosaminyl-1,6-beta-D-glucosamine 1,4'-bisphosphate (R04657, EC 2.7.1.130). Catalysed by tetraacyldisaccharide 4'-kinase: A0128_02640.
7) 2,3,2'3'-Tetrakis(3-hydroxytetradecanoyl)-D-glucosaminyl-1,6-beta-D-glucosamine 1,4'-bisphosphate <=> 3-Deoxy-D-manno-octulosonyl-lipid IV(A). 2,3,2'3'-Tetrakis(3-hydroxytetradecanoyl)-D-glucosaminyl-1,6-beta-D-glucosamine 1,4'-bisphosphate + CMP-3-deoxy-D-manno-octulosonate <=> 3-Deoxy-D-manno-octulosonyl-lipid IV(A) + CMP (R04658, EC 2.4.99.12). Catalysed by 3-deoxy-D-manno-octulosonic-acid transferase: A0128_12495.
8) 3-Deoxy-D-manno-octulosonyl-lipid IV(A) <=> KDO2-lipid IVA. 3-Deoxy-D-manno-octulosonyl-lipid IV(A) + CMP-3-deoxy-D-manno-octulosonate <=> KDO2-lipid IVA + CMP (R05074, EC 2.4.99.13). Catalysed by 3-deoxy-D-manno-octulosonic-acid transferase: A0128_12495.
9) KDO2-lipid IVA <=> Lauroyl-KDO2-lipid IV(A). Dodecanoyl-[acyl-carrier protein] + KDO2-lipid IVA <=> Lauroyl-KDO2-lipid IV(A) + Acyl-carrier protein (R05146, EC 2.3.1.241). Catalysed by Kdo2-lipid IVA lauroyltransferase/acyltransferase: A0128_01540.
